AGORA2 Escherichia coli UTI89 UPEC: Reactions with no subsystem
Organism: Escherichia coli UTI89 UPEC
36 reactions and 11 genes.

reaction | equation | compartment | EC | gene rule | PMID
ATPS4pp: ATP synthase (four protons for one ATP), periplasmatic | ADP [cytosol] + 4 H+ [periplasm] + phosphate [cytosol] → ATP [cytosol] + H2O [cytosol] + 3 H+ [cytosol] | several | - | - | -
CYTBDpp: cytochrome oxidase bd (ubiquinol-8: 2 protons), periplasmatic | 2 H+ [cytosol] + 0.5 O2 [cytosol] + Ubiquinol-8 [cytosol] → H2O [cytosol] + 2 H+ [periplasm] + Ubiquinone-8 [cytosol] | several | - | - | -
FDH2pp: formate dehydrogenase (quinone-8: 2 protons), periplasmatic | Formate [cytosol] + 3 H+ [cytosol] + Ubiquinone-8 [cytosol] → CO2 [cytosol] + 2 H+ [periplasm] + Ubiquinol-8 [cytosol] | several | - | - | -
FDMO: FMNH2-dependent monooxygenase | Reduced FMN + Isethionic acid + O2 → FMN + glycolaldehyde + H2O + H+ + Sulfite | cytosol | 1.14.14.5 | 364106.8.peg.1083 | -
FDMO2: FMNH2-dependent monooxygenase (methanesulfonate) | Reduced FMN + methanesulfonate + O2 → formaldehyde + FMN + H2O + H+ + Sulfite | cytosol | 1.14.14.34, 1.14.14.5, 1.14.14. | 364106.8.peg.1083 | -
FDMO3: FMNH2-dependent monooxygenase (ethanesulfonate) | ethanesulfonate + Reduced FMN + O2 → Acetaldehyde + FMN + H2O + H+ + Sulfite | cytosol | - | 364106.8.peg.1083 | -
FDMO4: FMNH2-dependent monooxygenase (butanesulfonate) | butanesulfonate + Reduced FMN + O2 → Butanal + FMN + H2O + H+ + Sulfite | cytosol | 1.14.14.5 | 364106.8.peg.1083 | -
FDMO5: FMN-dependent monooxygenase (hexanesulfonate) | Reduced FMN + hexanesulfonate + O2 → FMN + H2O + H+ + hexanal + Sulfite | cytosol | - | 364106.8.peg.1083 | -
FDMO6: FMNH2-dependent monooxygenase (sulfoacetate) | Reduced FMN + O2 + sulfoacetate → FMN + glyoxylate + H2O + H+ + Sulfite | cytosol | - | 364106.8.peg.1083 | -
FRDO: frdo | Reduced ferredoxin + NADP+ → Oxidized ferredoxin + H+ + NADPH | cytosol | 1.18.1.2 | 364106.8.peg.4398 | -
HYD4: hydrogen:ferredoxin oxidoreductase | Reduced ferredoxin → Oxidized ferredoxin + Hydrogen | cytosol | 1.12.7.2 | - | -
HYD1pp: hydrogenase (ubiquinone-8: 2 protons), periplasmatic | Hydrogen [cytosol] + 2 H+ [cytosol] + Ubiquinone-8 [cytosol] → 2 H+ [periplasm] + Ubiquinol-8 [cytosol] | several | - | - | -
HYD2pp: Hydrogenase (menaquinone8: 2 protons), periplasmatic | Hydrogen [cytosol] + 2 H+ [cytosol] + Menaquinone 8 [cytosol] → 2 H+ [periplasm] + Menaquinol 8 [cytosol] | several | - | - | -
CYOmqpp: Cytochrome oxidase, proton pump (Menaquinol), periplasmatic | 4 H+ [cytosol] + Menaquinol 8 [cytosol] + 0.5 O2 [cytosol] → H2O [cytosol] + 4 H+ [periplasm] + Menaquinone 8 [cytosol] | several | - | - | -
NADH10: NADH dehydrogenase (menaquinone-8 & 0 protons) | H+ + Menaquinone 8 + NADH → Menaquinol 8 + NAD+ | cytosol | 1.6.5.3 | 364106.8.peg.1312 | -
CYTBD2pp: cytochrome oxidase bd (menaquinol-8: 2 protons), periplasmatic | 2 H+ [cytosol] + Menaquinol 8 [cytosol] + 0.5 O2 [cytosol] → H2O [cytosol] + 2 H+ [periplasm] + Menaquinone 8 [cytosol] | several | - | - | -
DMSOR1: Dimethyl sulfoxide reductase (Menaquinol 8) | Dimethyl sulfoxide + Menaquinol 8 → Dimethyl sulfide + H2O + Menaquinone 8 | cytosol | 1.8.5.3 | 364106.8.peg.1043 and 364106.8.peg.1044 and 364106.8.peg.1045 | -
DMSORmqpp: Dimethyl sulfoxide reductase (Menaquinol), periplasmatic | Dimethyl sulfoxide [periplasm] + Menaquinol 8 [cytosol] → Dimethyl sulfide [periplasm] + H2O [periplasm] + Menaquinone 8 [cytosol] | several | - | - | -
NO2rPmqpp: Ammonia-forming cytochrome c nitrite reductase, periplasmic (Menaquinol), periplasmatic | 2 H+ [periplasm] + 3 Menaquinol 8 [cytosol] + Nitrite [periplasm] → 2 H2O [periplasm] + 3 Menaquinone 8 [cytosol] + Ammonium [periplasm] | several | - | - | -
NO3R2pp: Nitrate reductase (Menaquinol-8), periplasmatic | 2 H+ [cytosol] + Menaquinol 8 [cytosol] + Nitrate [cytosol] → H2O [cytosol] + 2 H+ [periplasm] + Menaquinone 8 [cytosol] + Nitrite [cytosol] | several | - | - | -
NTRIR5: Cytochrome c nitrite reductase | 6 Ferricytochrome c + 2 H2O + Ammonium ⇌ 6 Ferrocytochrome C + 8 H+ + Nitrite | cytosol | 1.7.2.2 | 364106.8.peg.4536 | -
NO3rPmqpp: Respiratory nitrate reductase, periplasmic (Menaquinol), periplasmatic | Menaquinol 8 [cytosol] + Nitrate [periplasm] → H2O [periplasm] + Menaquinone 8 [cytosol] + Nitrite [periplasm] | several | - | - | -
NO2rPuqpp: Ammonia-forming cytochrome c nitrite reductase, periplasmic (Ubiquinol), periplasmatic | 2 H+ [periplasm] + Nitrite [periplasm] + 3 Ubiquinol-8 [cytosol] → 2 H2O [periplasm] + Ammonium [periplasm] + 3 Ubiquinone-8 [cytosol] | several | - | - | -
TMAOR1: Trimethylamine N-oxide reductase (menaquinol 8) | H+ + Menaquinol 8 + Trimethylamine N-oxide → H2O + Menaquinone 8 + trimethylamine | cytosol | 1.6.6.9 | 364106.8.peg.1043 and 364106.8.peg.1044 and 364106.8.peg.1045 | -
TMAOR1epp: Trimethylamine N-oxide reductase menaquinol 8 (extracellular) irreversible, periplasmatic | H+ [periplasm] + Menaquinol 8 [cytosol] + Trimethylamine N-oxide [periplasm] → H2O [periplasm] + Menaquinone 8 [cytosol] + trimethylamine [periplasm] | several | - | - | -
TMAOR2epp: Trimethylamine N-oxide reductase demethylmenaquinol 8 (extracellular), periplasmatic | 2-Demethylmenaquinol 8 [cytosol] + H+ [periplasm] + Trimethylamine N-oxide [periplasm] ⇌ 2-Demethylmenaquinone 8 [cytosol] + H2O [periplasm] + trimethylamine [periplasm] | several | - | - | -
HYD3: Hydrogenase (Demethylmenaquinone-8: 2 protons) | 2-Demethylmenaquinone 8 + Hydrogen → 2-Demethylmenaquinol 8 | cytosol | 1.12.99.6 | (364106.8.peg.1114 and 364106.8.peg.1115) or (364106.8.peg.3386 and 364106.8.peg.3389) | -
DMSOR2: Dimethyl sulfoxide reductase (Demethylmenaquinol 8) | 2-Demethylmenaquinol 8 + Dimethyl sulfoxide → 2-Demethylmenaquinone 8 + Dimethyl sulfide + H2O | cytosol | 1.8.5.3 | 364106.8.peg.1043 and 364106.8.peg.1044 and 364106.8.peg.1045 | -
NADH9: NADH dehydrogenase (demethylmenaquinone-8 & 0 protons) | 2-Demethylmenaquinone 8 + H+ + NADH → 2-Demethylmenaquinol 8 + NAD+ | cytosol | 1.6.5.3 | 364106.8.peg.1312 | -
DMSORdmqpp: Dimethyl sulfoxide reductase (2-demethylmenaquinone), periplasmatic | 2-Demethylmenaquinol 8 [cytosol] + Dimethyl sulfoxide [periplasm] → 2-Demethylmenaquinone 8 [cytosol] + Dimethyl sulfide [periplasm] + H2O [periplasm] | several | - | - | -
TMAOR2: Trimethylamine N-oxide reductase (demethylmenaquinol 8) | 2-Demethylmenaquinol 8 + H+ + Trimethylamine N-oxide → 2-Demethylmenaquinone 8 + H2O + trimethylamine | cytosol | 1.6.6.9 | 364106.8.peg.1043 and 364106.8.peg.1044 and 364106.8.peg.1045 | -
NADH5: NADH dehydrogenase (ubiquinone-8 ) | H+ + NADH + Ubiquinone-8 → NAD+ + Ubiquinol-8 | cytosol | 1.6.5.3 | 364106.8.peg.1312 | -
NADH6pp: NADH dehydrogenase (ubiquinone-8 & 3.5 protons), periplasmatic | 4.5 H+ [cytosol] + NADH [cytosol] + Ubiquinone-8 [cytosol] → 3.5 H+ [periplasm] + NAD+ [cytosol] + Ubiquinol-8 [cytosol] | several | - | - | -
NO3R1pp: Nitrate reductase (Ubiquinol-8), periplasmatic | 2 H+ [cytosol] + Nitrate [cytosol] + Ubiquinol-8 [cytosol] → H2O [cytosol] + 2 H+ [periplasm] + Nitrite [cytosol] + Ubiquinone-8 [cytosol] | several | - | - | -
NO3rPuqpp: Respiratory nitrate reductase, periplasmic (Ubiquinol), periplasmatic | Nitrate [periplasm] + Ubiquinol-8 [cytosol] → H2O [periplasm] + Nitrite [periplasm] + Ubiquinone-8 [cytosol] | several | - | - | -
biomass525 | 0.0078094 acyl carrier protein + 0.092476 Peptidoglycan polymer (n subunits) + 0.50006 L-alanine + 0.0078094 S-Adenosyl-L-methionine + 0.28827 L-arginine + 0.23468 L-asparagine + 0.23468 L-aspartate + 40.1701 ATP + 0.0078094 calcium(2+) + 0.0078094 Chloride + 0.0078094 CoA + 0.0078094 Co2+ + 0.025039 core oligosaccharide lipid A + 0.12988 CTP + 0.0078094 Cu2+ + 0.08898 L-cysteine + 0.011747 dATP + 0.011747 dCTP + 0.011747 dGTP + DNA replication + 0.02504 dTDP-L-rhamnose + 0.011747 dTTP + 0.0078094 FAD + 0.0078094 Fe2+ + 0.0078094 Fe3+ + 0.25601 L-glutamine + 0.25601 L-glutamate + 0.5958 Glycine + 0.2091 GTP + 34.7965 H2O + 0.092623 L-histidine + 0.28255 L-isoleucine + 0.0078094 potassium + 0.02504 KDO(2)-lipid IV(A) with laurate + 0.43866 L-leucine + 0.33355 L-lysine + 0.14934 L-methionine + 0.0078094 magnesium + 0.0078094 Mn2+ + 0.0078094 NAD+ + 0.0078094 NADP+ + 0.18056 L-phenylalanine + 0.21543 L-proline + Protein biosynthesis + 0.0078094 Pyridoxal 5-phosphate + 0.0078094 Riboflavin + RNA transcription + 0.2097 L-serine + 0.0078094 sulfate + 0.24665 L-threonine + 0.055157 L-tryptophan + 0.13425 L-tyrosine + 0.092476 Undecaprenyl diphosphate + 0.14027 UTP + 0.4116 L-valine + 0.0078094 Zinc → 0.092476 Peptidoglycan polymer (n-1 subunits) + 40 ADP + 0.0078094 apoprotein + Produced biomass + 40 H+ + 39.9922 phosphate + 0.6024 Diphosphate | cytosol | - | - | -

Genes: 364106.8.peg.1043, 364106.8.peg.1044, 364106.8.peg.1045, 364106.8.peg.1083, 364106.8.peg.4398, 364106.8.peg.1114, 364106.8.peg.1115, 364106.8.peg.3386, 364106.8.peg.3389, 364106.8.peg.1312, 364106.8.peg.4536